Atrazine degradation in Ligilactobacillus agilis
Subsystem of Lactobacillus agilis strain UMNLA3 (Tjmoutinho/Lactobacillus), a genome-scale metabolic model of Ligilactobacillus agilis. It holds 4 reactions and 3 genes.
The model file names no subsystems; reactions are grouped by the subsystem or pathway that their identifiers have in BiGG, VMH, KEGG or MetaCyc, so a group may be only a fragment of its pathway.

- H2O + H+ + Cyromazine ⇌ NH3 + N-Cyclopropylammeline in the cytosol. rxn04779 (EC 3.5.4.-), encoded by 1601_._12_._peg_._967.
- H2O + H+ + N-Cyclopropylammeline ⇌ NH3 + N-Cyclopropylammelide in the cytosol. rxn04780 (EC 3.5.4.-), encoded by 1601_._12_._peg_._967.
- H2O + H+ + N-Cyclopropylammelide ⇌ Cyanuric acid + Cyclopropylamine in the cytosol. rxn04781 (EC 3.5.4.-), encoded by 1601_._12_._peg_._967.
- H2O + Biuret ⇌ NH3 + Allophanate in the cytosol. biuret amidohydrolase (EC 3.5.1.84), encoded by 1601_._12_._peg_._2003 or 1601_._12_._peg_._956.